Atrazine degradation in Bordetella parapertussis (strain Bpp5)
Subsystem of Path2Models BMID000000142348, a genome-scale metabolic model of Bordetella parapertussis (strain Bpp5). It holds 1 reaction and 3 genes.
The model assigns no subsystems; reactions are grouped by the KEGG pathway of their KEGG reaction, so a group may be only a fragment of its pathway. Arrows are two-way because the pipeline did not curate directions.

1. Urea amidohydrolase, EC 3.5.1.5
   2 H(+) + urea + H2O <=> CO(2) + 2 NH4(+)  (intracellular)
   Genes: BN117_3929 or BN117_3930 or BN117_3932